Glucosinolate biosynthesis in Listeria monocytogenes serotype 1/2a str. 10-1047
Subsystem of 1196190.3 (emmamglass/PATHGENN), a genome-scale metabolic model of Listeria monocytogenes serotype 1/2a str. 10-1047. It holds 6 reactions and 1 gene.
The model file names no subsystems; reactions are grouped by the subsystem or pathway that their identifiers have in BiGG, VMH, KEGG or MetaCyc, so a group may be only a fragment of its pathway.
Identifiers like lmn:LM5578_2191 are KEGG genes, often of other species, which seem to stand in for this genome's matching genes.

reaction | equation | compartment | EC | gene rule | PMID
2-(2'-methylthio)ethylmalate hydroxymutase | 2-(2'-Methylthio)ethylmalate <-> 3-(2'-Methylthio)ethylmalate | cytosol | 5.4.4.- | lmn:LM5578_2191 | -
2-(3'-methylthio)heptylmalate hydroxymutase | 2-(7'-Methylthio)heptylmalate <-> 3-(7'-Methylthio)heptylmalate | cytosol | 5.4.4.- | lmn:LM5578_2191 | -
2-(3'-methylthio)butylmalate hydroxymutase | 2-(4'-Methylthio)butylmalate <-> 3-(4'-Methylthio)butylmalate | cytosol | 5.4.4.- | lmn:LM5578_2191 | -
2-(3'-methylthio)pentylmalate hydroxymutase | 2-(5'-Methylthio)pentylmalate <-> 3-(5'-Methylthio)pentylmalate | cytosol | 5.4.4.- | lmn:LM5578_2191 | -
2-(3'-methylthio)hexylmalate hydroxymutase | 2-(6'-Methylthio)hexylmalate <-> 3-(6'-Methylthio)hexylmalate | cytosol | 5.4.4.- | lmn:LM5578_2191 | -
2-(3'-methylthio)propylmalate hydroxymutase | 2-(3'-Methylthio)propylmalate <-> 3-(3'-Methylthio)propylmalate | cytosol | 5.4.4.- | lmn:LM5578_2191 | -